iMF721 (SophiaSantos/DesignOptimizationMicrobialCommunities): Reactions with no subsystem (part 3 of 3)
Organism: an organism or community that the file does not name
394 reactions.

266. Phospholipase A1 (phosphatidylethanolamine, n-C18:1) (periplasm), EC 3.1.1.32
   phosphatidylethanolamine dioctadec-11-enoyl + H2O_H2O <-> H+ + octadecenoate + 2-Acyl-sn-glycero-3-phosphoethanolamine octadec-11-enoyl  (cytosol)

267. Phospholipase A1 (phosphatidylglycerol, n-C18:1) (periplasm), EC 3.1.1.32
   H2O_H2O + Phosphatidylglycerol dioctadec-11-enoyl <-> H+ + 2-Acyl-sn-glycero-3-phosphoglycerol octadec-11-enoyl + octadecenoate  (cytosol)

268. Phospholipase A2 (phosphatidylglycerol, n-C18:1) (periplasm), EC 3.1.1.4
   H2O_H2O + Phosphatidylglycerol dioctadec-11-enoyl <-> H+ + octadecenoate + 1-Acyl-sn-glycero-3-phosphoglycerol octadec-11-enoyl  (cytosol)

269. fatty-acid--CoA ligase (octadecenoate)
   H+ + ATP_C10H13N5O13P3 + CoA + octadecenoate -> AMP_C10H13N5O7P + PPi_H2O7P2 + Octadecenoyl-CoA_C39H65N7O17P3S  (cytosol)

270. 12-methyl-trans-tridec-2-enoyl-ACP:NAD+ oxidoreductase (A-specific), EC 1.3.1.0
   H+ + NADH_C21H27N7O14P2 + 12-methyl-trans-tridec-2-enoyl-ACP -> NAD_C21H26N7O14P2 + 12-methyl-tridecanoyl-ACP  (cytosol)

271. 12-methyl-tridecanoyl-ACP:malonyl-[acyl-carrier-protein] C-acyltransferase (decarboxylating), EC 2.3.1.0
   H+ + Malonyl-acyl-carrierprotein-_C14H22N2O10PRS + 12-methyl-tridecanoyl-ACP -> CO2_CO2 + 14-methyl-3-oxo-pentadecanoyl-ACP + ACP_C11H21N2O7PRS  (cytosol)

272. 4-methyl-trans-pent-2-enoyl-ACP:NAD+ oxidoreductase (A-specific), EC 1.3.1.0
   H+ + NADH_C21H27N7O14P2 + 4-methyl-trans-pent-2-enoyl-ACP -> NAD_C21H26N7O14P2 + 4-methyl-pentanoyl-ACP  (cytosol)

273. 4-methyl-pentanoyl-ACP:malonyl-[acyl-carrier-protein] C-acyltransferase (decarboxylating), EC 2.3.1.0
   H+ + 4-methyl-pentanoyl-ACP + Malonyl-acyl-carrierprotein-_C14H22N2O10PRS -> 6-methyl-3-oxo-heptanoyl-ACP + CO2_CO2 + ACP_C11H21N2O7PRS  (cytosol)

274. 6-methyl-trans-hept-2-enoyl-ACP:NAD+ oxidoreductase (A-specific), EC 1.3.1.0
   6-methyl-trans-hept-2-enoyl-ACP + H+ + NADH_C21H27N7O14P2 -> NAD_C21H26N7O14P2 + 6-methyl-heptanoyl-ACP  (cytosol)

275. 6-methyl-heptanoyl-ACP:malonyl-[acyl-carrier-protein] C-acyltransferase (decarboxylating), EC 2.3.1.0
   H+ + Malonyl-acyl-carrierprotein-_C14H22N2O10PRS + 6-methyl-heptanoyl-ACP -> CO2_CO2 + 8-methyl-3-oxo-nonanoyl-ACP + ACP_C11H21N2O7PRS  (cytosol)

276. 8-methyl-trans-non-2-enoyl-ACP:NAD+ oxidoreductase (A-specific), EC 1.3.1.0
   H+ + NADH_C21H27N7O14P2 + 8-methyl-trans-non-2-enoyl-ACP -> NAD_C21H26N7O14P2 + 8-methyl-nonanoyl-ACP  (cytosol)

277. 8-methyl-nonanoyl-ACP:malonyl-[acyl-carrier-protein] C-acyltransferase (decarboxylating), EC 2.3.1.0
   H+ + 8-methyl-nonanoyl-ACP + Malonyl-acyl-carrierprotein-_C14H22N2O10PRS -> CO2_CO2 + 10-methyl-3-oxo-undecanoyl-ACP + ACP_C11H21N2O7PRS  (cytosol)

278. 10-methyl-trans-undec-2-enoyl-ACP:NAD+ oxidoreductase (A-specific), EC 1.3.1.0
   10-methyl-trans-undec-2-enoyl-ACP + H+ + NADH_C21H27N7O14P2 -> 10-methyl-undecanoyl-ACP + NAD_C21H26N7O14P2  (cytosol)

279. 10-methyl-undecanoyl-ACP:malonyl-[acyl-carrier-protein] C-acyltransferase (decarboxylating), EC 2.3.1.0
   10-methyl-undecanoyl-ACP + H+ + Malonyl-acyl-carrierprotein-_C14H22N2O10PRS -> 12-methyl-3-oxo-tridecanoyl-ACP + CO2_CO2 + ACP_C11H21N2O7PRS  (cytosol)

280. 4-methyl-trans-hex-2-enoyl-ACP:NAD+ oxidoreductase (A-specific), EC 1.3.1.0
   4-methyl-trans-hex-2-enoyl-ACP + H+ + NADH_C21H27N7O14P2 -> 4-methyl-hexanoyl-ACP + NAD_C21H26N7O14P2  (cytosol)

281. 4-methyl-hexanoyl-ACP:malonyl-[acyl-carrier-protein] C-acyltransferase (decarboxylating), EC 2.3.1.0
   4-methyl-hexanoyl-ACP + H+ + Malonyl-acyl-carrierprotein-_C14H22N2O10PRS -> CO2_CO2 + 6-methyl-3-oxo-octanoyl-ACP + ACP_C11H21N2O7PRS  (cytosol)

282. 14-methyl-trans-hexa-dec-2-enoyl-ACP:NAD+ oxidoreductase (A-specific), EC 1.3.1.0
   H+ + 14-methyl-trans-hexa-dec-2-enoyl-ACP + NADH_C21H27N7O14P2 -> NAD_C21H26N7O14P2 + 14-methyl-hexa-decanoyl-ACP  (cytosol)

283. 5-methyl-trans-hex-2-enoyl-ACP:NAD+ oxidoreductase (A-specific), EC 1.3.1.0
   H+ + NADH_C21H27N7O14P2 + 5-methyl-trans-hex-2-enoyl-ACP -> NAD_C21H26N7O14P2 + 5-methyl-hexanoyl-ACP  (cytosol)

284. 5-methyl-hexanoyl-ACP:malonyl-[acyl-carrier-protein] C-acyltransferase (decarboxylating), EC 2.3.1.0
   H+ + 5-methyl-hexanoyl-ACP + Malonyl-acyl-carrierprotein-_C14H22N2O10PRS -> CO2_CO2 + 7-methyl-3-oxo-octanoyl-ACP + ACP_C11H21N2O7PRS  (cytosol)

285. 6-methyl-trans-oct-2-enoyl-ACP:NAD+ oxidoreductase (A-specific), EC 1.3.1.0
   H+ + NADH_C21H27N7O14P2 + 6-methyl-trans-oct-2-enoyl-ACP -> NAD_C21H26N7O14P2 + 6-methyl-octanoyl-ACP  (cytosol)

286. 6-methyl-octanoyl-ACP:malonyl-[acyl-carrier-protein] C-acyltransferase (decarboxylating), EC 2.3.1.0
   H+ + 6-methyl-octanoyl-ACP + Malonyl-acyl-carrierprotein-_C14H22N2O10PRS -> CO2_CO2 + 8-methyl-3-oxo-decanoyl-ACP + ACP_C11H21N2O7PRS  (cytosol)

287. 8-methyl-trans-dec-2-enoyl-ACP:NAD+ oxidoreductase (A-specific), EC 1.3.1.0
   H+ + 8-methyl-trans-dec-2-enoyl-ACP + NADH_C21H27N7O14P2 -> 8-methyl-decanoyl-ACP + NAD_C21H26N7O14P2  (cytosol)

288. 8-methyl-decanoyl-ACP:malonyl-[acyl-carrier-protein] C-acyltransferase (decarboxylating), EC 2.3.1.0
   H+ + 8-methyl-decanoyl-ACP + Malonyl-acyl-carrierprotein-_C14H22N2O10PRS -> 10-methyl-3-oxo-dodecanoyl-ACP + CO2_CO2 + ACP_C11H21N2O7PRS  (cytosol)

289. 10-methyl-trans-dodec-2-enoyl-ACP:NAD+ oxidoreductase (A-specific), EC 1.3.1.0
   H+ + NADH_C21H27N7O14P2 + 10-methyl-trans-dodec-2-enoyl-ACP -> NAD_C21H26N7O14P2 + 10-methyl-dodecanoyl-ACP  (cytosol)

290. 10-methyl-dodecanoyl-ACP:malonyl-[acyl-carrier-protein] C-acyltransferase (decarboxylating), EC 2.3.1.0
   H+ + Malonyl-acyl-carrierprotein-_C14H22N2O10PRS + 10-methyl-dodecanoyl-ACP -> CO2_CO2 + 12-methyl-3-oxo-tetra-decanoyl-ACP + ACP_C11H21N2O7PRS  (cytosol)

291. 12-methyl-trans-tetra-dec-2-enoyl-ACP:NAD+ oxidoreductase (A-specific), EC 1.3.1.0
   H+ + NADH_C21H27N7O14P2 + 12-methyl-trans-tetra-dec-2-enoyl-ACP -> NAD_C21H26N7O14P2 + 12-methyl-tetra-decanoyl-ACP  (cytosol)

292. 12-methyl-tetra-decanoyl-ACP:malonyl-[acyl-carrier-protein] C-acyltransferase (decarboxylating), EC 2.3.1.0
   H+ + Malonyl-acyl-carrierprotein-_C14H22N2O10PRS + 12-methyl-tetra-decanoyl-ACP -> CO2_CO2 + 14-methyl-3-oxo-hexa-decanoyl-ACP + ACP_C11H21N2O7PRS  (cytosol)

293. trans-Octodec-2-enoyl-ACP:NAD+ oxidoreductase (A-specific), EC 1.3.1.0
   H+ + NADH_C21H27N7O14P2 + trans-Octodec-2-enoyl-ACP -> NAD_C21H26N7O14P2 + Octodecanoyl-ACP  (cytosol)

294. NADH dehydrogenase (demethylmenaquinone-8 & 0 protons), EC 1.6.5.2, 1.6.5.3
   H+ + 2-Demethylmenaquinone 8 + NADH_C21H27N7O14P2 -> 2-Demethylmenaquinol 8 + NAD_C21H26N7O14P2  (cytosol)

295. fumarate reductase, EC 1.3.99.1
   2-Demethylmenaquinol 8 + Fumarate_C4H2O4 <-> 2-Demethylmenaquinone 8 + Succinate_C4H4O4  (cytosol)

296. S-adenosylmethione:2-demethylmenaquinone methyltransferase
   S-Adenosyl-L-methionine_C15H23N6O5S + 2-Demethylmenaquinone 8 -> H+ + Menaquinone 8 + S-Adenosyl-homocysteine  (cytosol)

297. Methyltransferase, EC 2.1.1.-
   5-Methyltetrahydropteroyltri-L-glutamate_C30H35N9O12 + H+ + S-Adenosyl-homocysteine <-> S-Adenosyl-L-methionine_C15H23N6O5S + Tetrahydropteroyltri-L-glutamate  (cytosol)

298. Biotin synthase, EC 2.8.1.6
   S-Adenosyl-L-methionine_C15H23N6O5S + Dethiobiotin_C10H17N2O3 + S -> H+ + 5'-Deoxyadenosine + L-Methionine + BIOT_C10H15N2O3S  (cytosol)

299. dihydroorotic acid (menaquinone-8), EC 1.3.3.1
   Menaquinone 8 + S-Dihydroorotate_C5H5N2O4 -> Orotate_C5H3N2O4 + Menaquinol 8  (cytosol)

300. 14-methyl-trans-pentadec-2-enoyl-ACP:NAD+ oxidoreductase (A-specific), EC 1.3.1.0
   H+ + NADH_C21H27N7O14P2 + 14-methyl-trans-pentadec-2-enoyl-ACP -> NAD_C21H26N7O14P2 + 14-methyl-pentadecanoyl-ACP  (cytosol)

301. MECDPDH
   2-C-methyl-D-erythritol2-4-cyclodiphosphate_C5H10O9P2 + H+ + NADH_C21H27N7O14P2 -> H2O_H2O + NAD_C21H26N7O14P2 + 1-Hydroxy-2-methyl-2-butenyl 4-diphosphate  (cytosol)

302. Cystathionine L-homocysteine-lyase (deaminating), EC 4.4.1.8
   H2O_H2O + Cystathionine -> NH3_H4N + Pyruvate_C3H3O3 + Homocysteine  (cytosol)

303. Undecaprenyl-diphospho-N-acetylmuramoyl-(N-acetylglucosamine)-, EC 6.3.1.2
   NH3_H4N + ATP_C10H13N5O13P3 + Undecaprenyl-diphospho-N-acetylmuramoyl-(N-acetylglucosamine)-L-alanyl-D-glutamyl-L-lysyl-D-alanyl-D-alanine -> H+ + Phosphate_HO4P + ADP_C10H13N5O10P2 + Undecaprenyl-diphospho-N-acetylmuramoyl-(N-acetylglucosamine)-L-alanyl-D-glutaminyl-L-lysyl-D-alanyl-D-alanine_C94H155N9O25P2  (cytosol)

304. Undecaprenyl-diphospho-N-acetylmuramoyl-(N-acetylglucosamine)-, EC 6.3.1.2
   NH3_H4N + ATP_C10H13N5O13P3 + Undecaprenyl-diphospho-N-acetylmuramoyl--N-acetylglucosamine-L-ala-D-glu-meso-2-6-diaminopimeloyl-D-ala-D-ala_C95H152N8O28P2 -> H+ + Phosphate_HO4P + ADP_C10H13N5O10P2 + Undecaprenyl-diphospho-N-acetylmuramoyl-(N-acetylglucosamine)-L-alanyl-D-glutaminyl-meso-2,6-diaminopimeloyl-D-alanyl-D-alanine_C95H154N9O27P2  (cytosol)

305. 2-Acetolactate pyruvate-lyase (carboxylating), EC 2.2.1.6
   ALCTT_C5H7O4 + TPP_C12H17N4O7P2S <-> Pyruvate_C3H3O3 + 2-Hydroxyethyl-ThPP_C14H21N4O8P2S  (cytosol)

306. (S)-2-Aceto-2-hydroxybutanoate pyruvate-lyase (carboxylating), EC 2.2.1.6
   2-Oxobutyrate_C4H5O3 + 2-Hydroxyethyl-ThPP_C14H21N4O8P2S <-> 2-Aceto-2-hydroxybutanoate_C6H9O4 + TPP_C12H17N4O7P2S  (cytosol)

307. 11-methyl-3-hydroxy-dodecanoyl-ACP hydro-lyase, EC 4.2.1.0
   11-methyl-3-hydroxy-dodecanoyl-ACP <-> H2O_H2O + 11-methyl-trans-dodec-2-enoyl-ACP  (cytosol)

308. 9-methyl-3-hydroxy-decanoyl-ACP hydro-lyase, EC 4.2.1.0
   9-methyl-3-hydroxy-decanoyl-ACP <-> H2O_H2O + 9-methyl-trans-dec-2-enoyl-ACP  (cytosol)

309. 6-methyl-3-hydroxy-octanoyl-ACP hydro-lyase, EC 4.2.1.0
   6-methyl-3-hydroxy-octanoyl-ACP <-> H2O_H2O + 6-methyl-trans-oct-2-enoyl-ACP  (cytosol)

310. 4-methyl-3-hydroxy-hexanoyl-ACP hydro-lyase, EC 4.2.1.0
   4-methyl-3-hydroxy-hexanoyl-ACP <-> H2O_H2O + 4-methyl-trans-hex-2-enoyl-ACP  (cytosol)

311. 8-methyl-3-hydroxy-decanoyl-ACP hydro-lyase, EC 4.2.1.0
   8-methyl-3-hydroxy-decanoyl-ACP <-> H2O_H2O + 8-methyl-trans-dec-2-enoyl-ACP  (cytosol)

312. 5-methyl-3-hydroxy-hexanoyl-ACP hydro-lyase, EC 4.2.1.0
   5-methyl-3-hydroxy-hexanoyl-ACP <-> H2O_H2O + 5-methyl-trans-hex-2-enoyl-ACP  (cytosol)

313. 7-methyl-3-hydroxy-octanoyl-ACP hydro-lyase, EC 4.2.1.0
   7-methyl-3-hydroxy-octanoyl-ACP <-> H2O_H2O + 7-methyl-trans-oct-2-enoyl-ACP  (cytosol)

314. 12-methyl-3-hydroxy-tetra-decanoyl-ACP hydro-lyase, EC 4.2.1.0
   12-methyl-3-hydroxy-tetra-decanoyl-ACP <-> H2O_H2O + 12-methyl-trans-tetra-dec-2-enoyl-ACP  (cytosol)

315. 10-methyl-3-hydroxy-dodecanoyl-ACP hydro-lyase, EC 4.2.1.0
   10-methyl-3-hydroxy-dodecanoyl-ACP <-> H2O_H2O + 10-methyl-trans-dodec-2-enoyl-ACP  (cytosol)

316. 14-methyl-3-hydroxy-hexa-decanoyl-ACP hydro-lyase, EC 4.2.1.0
   14-methyl-3-hydroxy-hexa-decanoyl-ACP <-> H2O_H2O + 14-methyl-trans-hexa-dec-2-enoyl-ACP  (cytosol)

317. phosphatidylglycerol phosphate phosphatase (n-C16:1), EC 3.1.3.27
   Phosphatidylglycerophosphate dihexadec-9-enoyl + H2O_H2O -> H+ + Phosphatidylglycerol dihexadec-9-enoyl + Phosphate_HO4P  (cytosol)

318. phosphatidylglycerol phosphate phosphatase (n-C16:0), EC 3.1.3.27
   H2O_H2O + Phosphatidylglycerophosphate dihexadecanoyl -> Phosphatidylglycerol dihexadecanoyl + H+ + Phosphate_HO4P  (cytosol)

319. palmitoyl-cardiolipin synthase
   2 Phosphatidylglycerol dihexadecanoyl <-> Palmitoylcardiolipin (B. subtilis) + Glycerol  (cytosol)

320. isohexadecanoyl-cardiolipin synthase
   2 Diisohexadecanoylphosphatidylglycerol <-> Isohexadecanoylcardiolipin (B. subtilis) + Glycerol  (cytosol)

321. anteisopentadecanoyl-cardiolipin synthase
   2 Dianteisopentadecanoylphosphatidylglycerol <-> Glycerol + Anteisopentadecanoylcardiolipin (B. subtilis)  (cytosol)

322. isopentadecanoyl-cardiolipin synthase
   2 Diisopentadecanoylphosphatidylglycerol <-> Glycerol + Isopentadecanoylcardiolipin (B. subtilis)  (cytosol)

323. stearoyl-cardiolipin synthase
   2 Phosphatidylglycerol dioctadecanoyl <-> Stearoylcardiolipin (B. subtilis) + Glycerol  (cytosol)

324. myristoyl-cardiolipin synthase
   2 Phosphatidylglycerol ditetradecanoyl <-> Myristoylcardiolipin (B. subtilis) + Glycerol  (cytosol)

325. isotetradecanoyl-cardiolipin synthase
   2 Diisotetradecanoylphosphatidylglycerol <-> Glycerol + Isotetradecanoylcardiolipin (B. subtilis)  (cytosol)

326. anteisoheptadecanoyl-cardiolipin synthase
   2 Dianteisoheptadecanoylphosphatidylglycerol <-> Anteisoheptadecanoylcardiolipin (B. subtilis) + Glycerol  (cytosol)

327. isoheptadecanoyl-cardiolipin synthase
   2 Diisoheptadecanoylphosphatidylglycerol <-> Isoheptadecanoylcardiolipin (B. subtilis) + Glycerol  (cytosol)

328. phosphatidylglycerol phosphate phosphatase (n-C18:1), EC 3.1.3.27
   H2O_H2O + Phosphatidylglycerophosphate dioctadec-11-enoyl -> H+ + Phosphatidylglycerol dioctadec-11-enoyl + Phosphate_HO4P  (cytosol)

329. phosphatidylglycerol phosphate phosphatase (n-C18:0), EC 3.1.3.27
   H2O_H2O + Phosphatidylglycerophosphate dioctadecanoyl -> H+ + Phosphatidylglycerol dioctadecanoyl + Phosphate_HO4P  (cytosol)

330. phosphatidylglycerol phosphate phosphatase (n-C14:0), EC 3.1.3.27
   H2O_H2O + Phosphatidylglycerophosphate didodecanoyl -> H+ + Phosphatidylglycerol didodecanoyl + Phosphate_HO4P  (cytosol)

331. phosphatidylglycerol phosphate phosphatase (n-C14:1), EC 3.1.3.27
   H2O_H2O + Phosphatidylglycerophosphate ditetradec-7-enoyl -> Phosphatidylglycerol ditetradec-7-enoyl + H+ + Phosphate_HO4P  (cytosol)

332. phosphatidylglycerol phosphate phosphatase (n-C14:0), EC 3.1.3.27
   H2O_H2O + Phosphatidylglycerophosphate ditetradecanoyl -> Phosphatidylglycerol ditetradecanoyl + H+ + Phosphate_HO4P  (cytosol)

333. 14-methyl-3-hydroxy-pentadecanoyl-ACP hydro-lyase, EC 4.2.1.0
   14-methyl-3-hydroxy-pentadecanoyl-ACP <-> H2O_H2O + 14-methyl-trans-pentadec-2-enoyl-ACP  (cytosol)

334. rxn04133
   H2O_H2O + 5-Hydroxyisourate -> Allantoin_C4H6N4O3 + CO2_CO2  (cytosol)

335. trans-Octodec-2-enoyl-ACP hydro-lyase, EC 4.2.1.0
   3-Hydroxyoctodecanoyl-ACP <-> H2O_H2O + trans-Octodec-2-enoyl-ACP  (cytosol)

336. rxn04132
   H2O_H2O + 5-Hydroxyisourate -> (R)-Allantoin_C4H6N4O3 + CO2_CO2  (cytosol)

337. 15-methyl-3-hydroxy-hexa-decanoyl-ACP hydro-lyase, EC 4.2.1.0
   15-methyl-3-hydroxy-hexa-decanoyl-ACP <-> H2O_H2O + 15-methyl-trans-hexa-dec-2-enoyl-ACP  (cytosol)

338. 13-methyl-3-hydroxy-tetra-decanoyl-ACP hydro-lyase, EC 4.2.1.0
   13-methyl-3-hydroxy-tetra-decanoyl-ACP <-> H2O_H2O + 13-methyl-trans-tetra-dec-2-enoyl-ACP  (cytosol)

339. 12-methyl-3-hydroxy-tridecanoyl-ACP hydro-lyase, EC 4.2.1.0
   12-methyl-3-hydroxy-tridecanoyl-ACP <-> H2O_H2O + 12-methyl-trans-tridec-2-enoyl-ACP  (cytosol)

340. 10-methyl-3-hydroxy-undecanoyl-ACP hydro-lyase, EC 4.2.1.0
   10-methyl-3-hydroxy-undecanoyl-ACP <-> H2O_H2O + 10-methyl-trans-undec-2-enoyl-ACP  (cytosol)

341. protein synthesis reaction
   19974 H2O_H2O + 660 L-Aspartyl-tRNA(Asp)_C14H17N6O6R + 612 L-Glutamyl-tRNA-Glu_C15H19N6O6R + 505 L-Asparaginyl-tRNA(Asn)_C14H19N7O5R + 4.2 ATP_C10H13N5O13P3 + 934 Glycyl-tRNA(Gly)_C12H16N6O4R + 330 L-Phenylalanyl-tRNA(Phe)_C19H22N6O4R + 524 Gln-tRNA(Gln)_C15H21N7O5R + 107 L-Cysteinyl-tRNA(Cys)_C13H18N6O4RS + 19974 GTP_C10H13N5O14P3 + 125 L-Tryptophanyl-tRNA(Trp)_C21H23N7O4R + 436 L-Prolyl-tRNA(Pro)_C15H19N6O4R + 596 L-Valyl-tRNA(Val)_C15H22N6O4R + 598 L-Seryl-tRNA(Ser)_C13H17N6O5R + 449 L-Arginyl-tRNA(Arg)_C16H26N9O4R + 556 L-Threonyl-tRNA(Thr)_C14H19N6O5R + 506 L-Isoleucyl-tRNA(Ile)_C16H24N6O4R + 505 L-Lysyl-tRNA + 1083 L-Alanyl-tRNA_C13H18N6O4R + 777 L-Leucyl-tRNA_C16H24N6O4R + 257 L-Methionyl-tRNA_C15H22N6O4RS + 253 L-Tyrosyl-tRNA(Tyr)_C19H22N6O5R + 177 L-Histidyl-tRNA(His)_C16H20N8O4R -> 177 tRNA(His)_C10H12N5O3R + 506 tRNA(Ile)_C10H12N5O3R + 556 tRNA(Thr)_C10H12N5O3R + 449 tRNA(Arg)_C10H12N5O3R + 1083 tRNA(Ala)_C10H12N5O3R + 436 tRNA(Pro)_C10H12N5O3R + 257 tRNA(Met)_C10H12N5O3R + 598 tRNA(Ser)_C10H12N5O3R + 660 tRNA(Asp)_C10H12N5O3R + 107 tRNA(Cys)_C10H12N5O3R + 125 tRNA(Trp)_C10H12N5O3R + 505 tRNA(Asn)_C10H12N5O3R + 524 tRNA(Gln)_C10H12N5O3R + 253 tRNA(Tyr)_C10H12N5O3R + 330 tRNA(Phe)_C10H12N5O3R + 596 tRNA(Val)_C10H12N5O3R + 934 tRNA(Gly)_C10H12N5O3R + 19944 GDP_C10H13N5O11P2 + Protein_C4H5N2O3R2 + 777 tRNA(Leu)_C10H12N5O3R + 612 tRNA(Glu)_C10H12N5O3R + 505 tRNA(Lys)_C10H12N5O3R + 19944 Phosphate_HO4P  (cytosol)

342. guanylate kinase (GMP:dATP)
   dATP_C10H13N5O12P3 + GMP_C10H13N5O8P <-> GDP_C10H13N5O11P2 + dADP_C10H13N5O9P2  (cytosol)

343. 4-methyl-3-hydroxy-pentanoyl-ACP hydro-lyase, EC 4.2.1.0
   4-methyl-3-hydroxy-pentanoyl-ACP <-> H2O_H2O + 4-methyl-trans-pent-2-enoyl-ACP  (cytosol)

344. 4a-hydroxytetrahydrobiopterin hydro-lyase, EC 4.2.1.96
   4a-Hydroxytetrahydrobiopterin_C9H15N5O4 <-> Dihydrobiopterin_C9H13N5O3 + H2O_H2O  (cytosol)

345. 8-methyl-3-hydroxy-nonanoyl-ACP hydro-lyase, EC 4.2.1.0
   8-methyl-3-hydroxy-nonanoyl-ACP <-> H2O_H2O + 8-methyl-trans-non-2-enoyl-ACP  (cytosol)

346. 6-methyl-3-hydroxy-heptanoyl-ACP hydro-lyase, EC 4.2.1.0
   6-methyl-3-hydroxy-heptanoyl-ACP <-> 6-methyl-trans-hept-2-enoyl-ACP + H2O_H2O  (cytosol)

347. Nitrous-oxide:(acceptor) oxidoreductase (NO-forming), EC 1.7.99.7
   H+ + 2 NO + Quinol <-> H2O_H2O + Chinone_C6H4O2 + Nitrous oxide  (cytosol)

348. peptide-methionine:thioredoxin-disulfide S-oxidoreductase, EC 1.8.4.12
   H2O_H2O + trdox_C6H7NO2R2S2 + Peptide-L-methionine_C6H10N2O2R2S <-> trdrd_C6H9NO2R2S2 + Peptide-L-methionine (R)-S-oxide  (cytosol)

349. hydrogen peroxide reductase (thioredoxin), EC 1.11.1.-
   H2O2_H2O2 + trdrd_C6H9NO2R2S2 -> 2 H2O_H2O + trdox_C6H7NO2R2S2  (cytosol)

350. Ferrocytochrome-c:oxygen oxidoreductase, EC 1.7.2.1, 1.9.3.1
   4 H+ + 4 Cytochrome c2+ + O2 <-> 2 H2O_H2O + 4 Cytochrome c3+  (cytosol)

351. isohexadecanoyl-Phosphatidylglycerophosphate phosphohydrolase, EC 3.1.3.27
   Diisohexadecanoylphosphatidylglycerophosphate + H2O_H2O -> H+ + Diisohexadecanoylphosphatidylglycerol + Phosphate_HO4P  (cytosol)

352. RNA transcription
   30 UTP_C9H12N2O15P3 + 100 H2O_H2O + 20 CTP_C9H13N3O14P3 + 127 ATP_C10H13N5O13P3 + 20 GTP_C10H13N5O14P3 -> 100 PPi_H2O7P2 + 100 H+ + RNA transcription + 100 Phosphate_HO4P + 100 ADP_C10H13N5O10P2  (cytosol)

353. rxn13783
   100 H2O_H2O + 30 dATP_C10H13N5O12P3 + 20 dGTP_C10H13N5O13P3 + 100 ATP_C10H13N5O13P3 + 20 dCTP_C9H13N3O13P3 + 30 TTP_C10H14N2O14P3 -> 100 H+ + DNA + 100 Phosphate_HO4P + 100 ADP_C10H13N5O10P2  (cytosol)

354. anteisopentadecanoyl-Phosphatidylglycerophosphate phosphohydrolase, EC 3.1.3.27
   H2O_H2O + Dianteisopentadecanoylphosphatidylglycerophosphate -> H+ + Dianteisopentadecanoylphosphatidylglycerol + Phosphate_HO4P  (cytosol)

355. isopentadecanoyl-Phosphatidylglycerophosphate phosphohydrolase, EC 3.1.3.27
   H2O_H2O + Diisopentadecanoylphosphatidylglycerophosphate -> H+ + Phosphate_HO4P + Diisopentadecanoylphosphatidylglycerol  (cytosol)

356. isotetradecanoyl-Phosphatidylglycerophosphate phosphohydrolase, EC 3.1.3.27
   H2O_H2O + Diisotetradecanoylphosphatidylglycerophosphate -> H+ + Phosphate_HO4P + Diisotetradecanoylphosphatidylglycerol  (cytosol)

357. isoheptadecanoyl-Phosphatidylglycerophosphate phosphohydrolase, EC 3.1.3.27
   H2O_H2O + Diisoheptadecanoylphosphatidylglycerophosphate -> H+ + Phosphate_HO4P + Diisoheptadecanoylphosphatidylglycerol  (cytosol)

358. acyl-CoA dehydrogenase (tetradecanoyl-CoA)
   H+ + (2E)-Tetradecenoyl-CoA_C35H57N7O17P3S + NADH_C21H27N7O14P2 -> Myristoyl-CoA_C35H59N7O17P3S + NAD_C21H26N7O14P2  (cytosol)

359. acyl-CoA dehydrogenase (dodecanoyl-CoA)
   (2E)-Dodecenoyl-CoA_C33H53N7O17P3S + H+ + NADH_C21H27N7O14P2 -> NAD_C21H26N7O14P2 + Lauroyl-CoA_C33H55N7O17P3S  (cytosol)

360. acyl-CoA dehydrogenase (decanoyl-CoA)
   H+ + NADH_C21H27N7O14P2 + (2E)-Decenoyl-CoA_C31H49N7O17P3S -> NAD_C21H26N7O14P2 + Decanoyl-CoA_C31H51N7O17P3S  (cytosol)

361. acyl-CoA dehydrogenase (octanoyl-CoA)
   H+ + NADH_C21H27N7O14P2 + (2E)-Octenoyl-CoA_C29H45N7O17P3S -> NAD_C21H26N7O14P2 + Octanoyl-CoA_C29H47N7O17P3S  (cytosol)

362. acyl-CoA dehydrogenase (hexadecanoyl-CoA)
   H+ + (2E)-Hexadecenoyl-CoA_C37H61N7O17P3S + NADH_C21H27N7O14P2 -> Palmitoyl-CoA_C37H63N7O17P3S + NAD_C21H26N7O14P2  (cytosol)

363. 13-methyl-tetra-decanoyl-ACP:malonyl-[acyl-carrier-protein] C-acyltransferase (decarboxylating), EC 2.3.1.0
   13-methyl-tetra-decanoyl-ACP + H+ + Malonyl-acyl-carrierprotein-_C14H22N2O10PRS -> 15-methyl-3-oxo-hexa-decanoyl-ACP + CO2_CO2 + ACP_C11H21N2O7PRS  (cytosol)

364. 11-methyl-dodecanoyl-ACP:malonyl-[acyl-carrier-protein] C-acyltransferase (decarboxylating), EC 2.3.1.0
   H+ + Malonyl-acyl-carrierprotein-_C14H22N2O10PRS + 11-methyl-dodecanoyl-ACP -> 13-methyl-3-oxo-tetra-decanoyl-ACP + CO2_CO2 + ACP_C11H21N2O7PRS  (cytosol)

365. 9-methyl-decanoyl-ACP:malonyl-[acyl-carrier-protein] C-acyltransferase (decarboxylating), EC 2.3.1.0
   H+ + Malonyl-acyl-carrierprotein-_C14H22N2O10PRS + 9-methyl-decanoyl-ACP -> CO2_CO2 + 11-methyl-3-oxo-dodecanoyl-ACP + ACP_C11H21N2O7PRS  (cytosol)

366. 10-Formyltetrahydrofolate:L-glutamate ligase (ADP-forming), EC 6.3.2.12, 6.3.2.17
   L-Glutamate_C5H8NO4 + 10-Formyltetrahydrofolate_C20H21N7O7 + ATP_C10H13N5O13P3 -> 10-Formyl-THF-L-glutamate_C25H27N8O10 + H+ + Phosphate_HO4P + ADP_C10H13N5O10P2  (cytosol)

367. L-phenylalanine,tetrahydrobiopterin:oxygen, EC 1.14.16.1
   O2 + Tetrahydrobiopterin + L-Phenylalanine -> L-Tyrosine + 4a-Hydroxytetrahydrobiopterin_C9H15N5O4  (cytosol)

368. Phosphatidylserine syntase (n-C18:1), EC 2.7.8.8
   CDP-1,2-dioctadec-11-enoylglycerol_C48H83N3O15P2 + L-Serine_C3H7NO3 -> phosphatidylserine dioctadec-11-enoyl + H+ + CMP_C9H13N3O8P  (cytosol)

369. D-Glucose-6-phosphate ketol-isomerase, EC 5.3.1.9
   D-glucose-6-phosphate <-> D-fructose-6-phosphate_C6H12O9P  (cytosol)

370. D-Mannose-6-phosphate ketol-isomerase, EC 5.3.1.8
   D-fructose-6-phosphate_C6H12O9P <-> D-mannose-6-phosphate_C6H12O9P  (cytosol)

371. ATP:D-fructose 6-phosphotransferase, EC 2.7.1.1, 2.7.1.4
   D-Fructose -> D-fructose-6-phosphate_C6H12O9P + ADP_C10H13N5O10P2  (cytosol)

372. diacylglycerol kinase (n-C16:1), EC 2.7.1.107
   ATP_C10H13N5O13P3 + 1,2-Diacyl-sn-glycerol dihexadec-9-enoyl -> 1,2-dihexadec-9-enoyl-sn-glycerol 3-phosphate + ADP_C10H13N5O10P2  (cytosol)

373. diacylglycerol kinase (n-C16:0), EC 2.7.1.107
   ATP_C10H13N5O13P3 + 1,2-Diacyl-sn-glycerol dihexadecanoyl -> 1,2-dihexadecanoyl-sn-glycerol 3-phosphate + ADP_C10H13N5O10P2  (cytosol)

374. diacylglycerol kinase (n-C18:0), EC 2.7.1.107
   ATP_C10H13N5O13P3 + 1,2-Diacyl-sn-glycerol dioctadecanoyl -> 1,2-dioctadecanoyl-sn-glycerol 3-phosphate + ADP_C10H13N5O10P2  (cytosol)

375. diacylglycerol kinase (n-C12:0), EC 2.7.1.107
   ATP_C10H13N5O13P3 + 1,2-Diacyl-sn-glycerol didodecanoyl -> ADP_C10H13N5O10P2 + 1,2-didodecanoyl-sn-glycerol 3-phosphate  (cytosol)

376. diacylglycerol kinase (n-C14:1), EC 2.7.1.107
   1,2-Diacyl-sn-glycerol ditetradec-7-enoyl + ATP_C10H13N5O13P3 -> 1,2-ditetradec-7-enoyl-sn-glycerol 3-phosphate + ADP_C10H13N5O10P2  (cytosol)

377. 3-Oxooctodecanoyl-ACP:malonyl-[acyl-carrier-protein] C-acyltransferase (decarboxylating), EC 2.3.1.0
   H+ + Malonyl-acyl-carrierprotein-_C14H22N2O10PRS + hexadecanoyl-acp_C27H51N2O8PRS -> CO2_CO2 + 3-Oxooctodecanoyl-ACP + ACP_C11H21N2O7PRS  (cytosol)

378. NCAIR synthetase and NCAIR mutase
   ATP_C10H13N5O13P3 + AIR_C8H14N3O7P + H2CO3_CHO3 -> H+ + Phosphate_HO4P + ADP_C10H13N5O10P2 + 5'-Phosphoribosyl-4-carboxy-5-aminoimidazole_C9H13N3O9P  (cytosol)

379. 2-Acetolactate methylmutase, EC 5.4.99.3
   ALCTT_C5H7O4 <-> 2-Oxo-3-hydroxyisovalerate_C5H7O4  (cytosol)

380. FACOAL140(ISO), EC 6.2.1.3
   H+ + ATP_C10H13N5O13P3 + CoA + fa1_C14H27O2 -> AMP_C10H13N5O7P + PPi_H2O7P2 + fa1coa  (cytosol)

381. FACOAL150(anteiso), EC 6.2.1.3
   H+ + ATP_C10H13N5O13P3 + CoA + fa4_C15H29O2 -> AMP_C10H13N5O7P + PPi_H2O7P2 + fa4coa  (cytosol)

382. FACOAL150(ISO), EC 6.2.1.3
   H+ + ATP_C10H13N5O13P3 + CoA + fa3_C15H29O2 -> AMP_C10H13N5O7P + PPi_H2O7P2 + fa3coa  (cytosol)

383. FACOAL160(ISO), EC 6.2.1.3
   H+ + ATP_C10H13N5O13P3 + CoA + fa6_C16H31O2 -> AMP_C10H13N5O7P + PPi_H2O7P2 + fa6coa  (cytosol)

384. FACOAL170(anteiso), EC 6.2.1.3
   H+ + fa12_C17H33O2 + ATP_C10H13N5O13P3 + CoA -> AMP_C10H13N5O7P + PPi_H2O7P2 + fa12coa  (cytosol)

385. FACOAL170(ISO), EC 6.2.1.3
   H+ + ATP_C10H13N5O13P3 + CoA + fa11_C17H33O2 -> AMP_C10H13N5O7P + fa11coa + PPi_H2O7P2  (cytosol)

386. isotetradecanoyl-Diacylglycerol kinase, EC 2.7.1.107
   ATP_C10H13N5O13P3 + 1,2-Diisotetradecanoyl-sn-glycerol -> 1,2-diisotetradecanoyl-sn-glycerol 3-phosphate + ADP_C10H13N5O10P2  (cytosol)

387. rxn07294, EC 2.7.7.73
   Thiamine biosynthesis intermediate 5 <-> Thiamine biosynthesis intermediate 6  (cytosol)

388. Acetyl-CoA:maltose O-acetyltransferase, EC 2.3.1.79
   Maltose + Acetyl-CoA_C23H35N7O17P3S <-> Acetyl-maltose + CoA  (cytosol)

389. O-Succinylbenzoyl-CoA 1,4-dihydroxy-2-naphthoate-lyase, EC 4.1.3.36
   Succinylbenzoyl-CoA_C32H40N7O20P3S -> 1-4-Dihydroxy-2-naphthoate_C11H7O4 + CoA  (cytosol)

390. 2-octaprenyl-6-methoxyphenol hydroxylase
   2-Octaprenyl-6-methoxyphenol + O2 -> H2O_H2O + 2-Octaprenyl-6-methoxy-1,4-benzoquinone_C47H70O3  (cytosol)

391. isochorismate:2-oxoglutarate:cyclodienyltransferase(decarboxylating,, EC 2.5.1.64, 4.1.1.71, 4.1.3.-
   Isochorismate_C10H8O6 + H+ + 2-Oxoglutarate_C5H4O5 -> SHCHC_C11H10O6 + Pyruvate_C3H3O3 + CO2_CO2  (cytosol)

392. (S)-2-methylbutanoyl-CoA:oxygen 2,3-oxidoreductase, EC 1.3.99.2
   2 2-Methylbutyryl-CoA_C26H41N7O17P3S + O2 -> 2 H2O_H2O + 2 Tiglyl-CoA_C26H39N7O17P3S  (cytosol)

393. (S)-2-methylbutanoyl-CoA:acceptor 2,3-oxidoreductase, EC 1.3.99.12
   2-Methylbutyryl-CoA_C26H41N7O17P3S + FAD_C27H31N9O15P2 <-> FADH2_C27H33N9O15P2 + Tiglyl-CoA_C26H39N7O17P3S  (cytosol)

394. succinate dehyrdogenase
   FADH2_C27H33N9O15P2 + Ubiquinone-8 <-> Ubiquinol-8 + FAD_C27H31N9O15P2  (cytosol)